purine nucleobases degradation I (anaerobic) in an organism or community that the file does not name
Subsystem of filtered-Reactions.tbl (DriesClose/Validation-PaRMMoSaHN), a genome-scale metabolic model of an organism or community that the file does not name. It holds 3 reactions and 3 genes.

reaction | equation | compartment | EC | gene rule | PMID
rxn00225_c0: ATP:acetate phosphotransferase | ATP + Acetate ⇌ ADP + Acetylphosphate | cytosol | 2.7.2.1 | BCPNCO_09000 | -
rxn01211_c0: 5,10-Methenyltetrahydrofolate 5-hydrolase(decyclizing) | H2O + 5-10-Methenyltetrahydrofolate ⇌ H+ + 10-Formyltetrahydrofolate | cytosol | 3.5.4.9 | BCPNCO_10700 | -
rxn01225_c0: Guanine aminohydrolase | H2O + H+ + Guanine → NH3 + XAN | cytosol | 3.5.4.3 | BCPNCO_01580 | -